Pathway: Biosynthesis of enediyne antibiotics - Nostoc sp. UHCC 0702
KEGG pathway nosu01059
Organism: Nostoc sp. UHCC 0702 (Prokaryotes > Bacteria > Cyanobacteriota > Nostoc)
The steps and any description are KEGG's general ones. This genome's genes are matched to them by orthology.
Only part of this genome's gene assignments is listed here.
Class: Metabolism > Metabolism of terpenoids and polyketides

Genes:
  JYQ62_10510: DUF1702 family protein [K21161]
